One subsystem of Path2Models BMID000000142688, a genome-scale metabolic model of Tepidanaerobacter acetatoxydans (strain DSM 21804 / JCM 16047 / Re1): 5 reactions and 10 genes.
The model assigns no subsystems; reactions are grouped by the KEGG pathway of their KEGG reaction, so a group may be only a fragment of its pathway. Arrows are two-way because the pipeline did not curate directions.

1. R03898, EC 4.2.1.35
   H2O + citraconate(2-) <=> D-erythro-3-methylmalate(2-)  (intracellular)
   Genes: TEPIRE1_22330 or TEPIRE1_22340 or TEPIRE1_26350 or TEPIRE1_4450 or TEPIRE1_4460

2. (2R,3S)-3-methylmalate:NAD+ oxidoreductase, EC 1.1.1.85, 1.1.1.n5
   NADH(2-) + CO(2) + 2-oxobutanoate <=> D-erythro-3-methylmalate(2-) + NAD(+)  (intracellular)
   Genes: TEPIRE1_22320

3. (R)-2-Methylmalate hydro-lyase, EC 4.2.1.35
   H2O + citraconate(2-) <=> D-citramalate(2-)  (intracellular)
   Genes: TEPIRE1_22330 or TEPIRE1_22340 or TEPIRE1_26350 or TEPIRE1_4450 or TEPIRE1_4460

4. pyruvate:pyruvate acetaldehydetransferase (decarboxylating), EC 2.2.1.6, 4.1.3.18
   H(+) + 2 pyruvate <=> CO(2) + 2-acetyllactate  (intracellular)
   Genes: TEPIRE1_22310 or TEPIRE1_22370 or TEPIRE1_22380

5. L-threo-3-Methylaspartate ammonia-lyase, EC 4.3.1.2
   mesaconate + NH4(+) <=> threo-3-methyl-L-aspartate(1-)  (intracellular)
   Genes: TEPIRE1_1340

Genes: TEPIRE1_22330, TEPIRE1_22340, TEPIRE1_26350, TEPIRE1_4450, TEPIRE1_4460, TEPIRE1_22320, TEPIRE1_22310, TEPIRE1_22370, TEPIRE1_22380, TEPIRE1_1340

Subsystem: C5-Branched dibasic acid metabolism